AGORA 1.03 Cetobacterium somerae ATCC BAA-47401: Glycerophospholipid metabolism (part 1 of 2)
Organism: Cetobacterium somerae ATCC BAA-47401
184 reactions and 26 genes.

reaction | equation | compartment | EC | gene rule | PMID
14-methyl-hexa-decanoyl-ACP[acyl-carrier-protein] transferase | 14-methyl-hexa-decanoyl-ACP + Coenzyme A <=> acyl carrier protein + fa12coa,Anteiso-C17:0 CoA Anteisoheptadecanoyl-CoA | cytosol | - | g.209858.CDS.2642 | -
2-methylbutanoyl-CoA[acyl-carrier-protein] transferase | 2-methylbutanoyl-CoA(4-) + acyl carrier protein <=> 2-methylbutanoyl-ACP,2-methylbutyryl-ACP + Coenzyme A | cytosol | - | g.209858.CDS.2642 | -
12-methyl-tetra-decanoyl-ACP[acyl-carrier-protein] transferase | 12-methyl-tetra-decanoyl-ACP + Coenzyme A <=> acyl carrier protein + fa4coa,Anteiso-C15:0 CoA Anteisopentadecanoyl-CoA | cytosol | - | g.209858.CDS.2642 | -
2-methylpropionyl-CoA[acyl-carrier-protein] transferase | acyl carrier protein + isobutyryl-CoA(4-) <=> 2-methylpropionyl-ACP,isobutyryl-ACP + Coenzyme A | cytosol | - | g.209858.CDS.2642 | -
14-methyl-pentadecanoyl-ACP[acyl-carrier-protein] transferase | 14-methyl-pentadecanoyl-ACP + Coenzyme A <=> acyl carrier protein + fa6coa,Iso-C16:0 CoA Isohexadecanoyl-CoA | cytosol | - | g.209858.CDS.2642 | -
15-methyl-hexa-decanoyl-ACP[acyl-carrier-protein] transferase | 15-methyl-hexa-decanoyl-ACP + Coenzyme A <=> acyl carrier protein + fa11coa, Iso-C17:0 CoA Isoheptadecanoyl-CoA | cytosol | - | g.209858.CDS.2642 | -
13-methyl-tetra-decanoyl-ACP[acyl-carrier-protein] transferase | 13-methyl-tetra-decanoyl-ACP + Coenzyme A <=> acyl carrier protein + fa3coa,Iso-C15:0 CoA Isopentadecanoyl-CoA | cytosol | - | g.209858.CDS.2642 | -
12-methyl-tridecanoyl-ACP[acyl-carrier-protein] transferase | 12-methyl-tridecanoyl-ACP + Coenzyme A <=> acyl carrier protein + fa1coa,Iso-C14:0 CoA Isotetradecanoyl-CoA | cytosol | - | g.209858.CDS.2642 | -
3-methylbutanoyl-CoA[acyl-carrier-protein] transferase | acyl carrier protein + Isovaleryl-CoA <=> 3-methylbutanoyl-ACP,isovaleryl-ACP + Coenzyme A | cytosol | - | g.209858.CDS.2642 | -
hexadecanoyl-ACP[acyl-carrier-protein] transferase | Coenzyme A + Palmitoyl-ACP (n-C16:0ACP) <=> acyl carrier protein + Palmitoyl-CoA (n-C16:0CoA) | cytosol | - | g.209858.CDS.2642 | -
stearyl-ACP[acyl-carrier-protein] transferase | Coenzyme A + Octadecanoyl-ACP (n-C18:0ACP) <=> acyl carrier protein + Stearoyl-CoA (n-C18:0CoA) | cytosol | - | g.209858.CDS.2642 | -
tetradecanoyl-ACP[acyl-carrier-protein] transferase | Coenzyme A + Myristoyl-ACP (n-C14:0ACP) <=> acyl carrier protein + Tetradecanoyl-CoA (n-C14:0CoA) | cytosol | - | g.209858.CDS.2642 | -
myristoyl-1-acylglycerol-3-phosphate O-acyltransferase | 1-tetradecanoyl-sn-glycerol 3-phosphate + Tetradecanoyl-CoA (n-C14:0CoA) => Coenzyme A + 1,2-ditetradecanoyl-sn-glycerol 3-phosphate | cytosol | - | g.209858.CDS.1938 | -
CDP-diacylglycerol synthetase (n-C14:0) | CTP + proton + 1,2-ditetradecanoyl-sn-glycerol 3-phosphate => CDP-1,2-ditetradecanoylglycerol + Diphosphate | cytosol | 2.7.7.41 | g.209858.CDS.278 | -
Phosphatidylglycerol synthase (n-C14:0) | CDP-1,2-ditetradecanoylglycerol + Glycerol 3-phosphate => CMP + proton + Phosphatidylglycerophosphate (ditetradecanoyl, n-C14:0) | cytosol | - | g.209858.CDS.1708 or g.209858.CDS.469 | -
phosphatidylglycerol phosphate phosphatase (n-C14:0) | Water + Phosphatidylglycerophosphate (ditetradecanoyl, n-C14:0) => Phosphatidylglycerol (ditetradecanoyl, n-C14:0) + hydrogenphosphate | cytosol | - | g.209858.CDS.1206 | -
myristoyl-cardiolipin synthase | 2 Phosphatidylglycerol (ditetradecanoyl, n-C14:0) <=> cardiolipin (tetratetradecanoyl, n-C14:0) + Glycerol | cytosol | - | g.209858.CDS.1281 | -
palmitoyl-cardiolipin synthase | 2 Phosphatidylglycerol (dihexadecanoyl, n-C16:0) <=> cardiolipin (tetrahexadecanoyl, n-C16:0) + Glycerol | cytosol | - | g.209858.CDS.1281 | -
stearoyl-cardiolipin synthase | 2 Phosphatidylglycerol (dioctadecanoyl, n-C18:0) <=> cardiolipin (tetraoctadecanoyl, n-C18:0) + Glycerol | cytosol | - | g.209858.CDS.1281 | -
anteisopentadecanoyl-cardiolipin synthase | 2 Phosphatidylglycerol (12-methyl-tetradecanoyl, anteiso-C15) <=> cardiolipin (12-methyl-tetradecanoyl, anteiso-C15) + Glycerol | cytosol | - | g.209858.CDS.1281 | -
anteisoheptadecanoyl-cardiolipin synthase | 2 Phosphatidylglycerol (14-methyl-hexadecanoyl, anteiso-C17) <=> cardiolipin (14-methyl-hexadecanoyl, anteiso-C17) + Glycerol | cytosol | - | g.209858.CDS.1281 | -
isotetradecanoyl-cardiolipin synthase | 2 Phosphatidylglycerol (12-methyltridecanoyl, iso-C14) <=> cardiolipin (12-methyl-tridecanoyl, iso-C14) + Glycerol | cytosol | - | g.209858.CDS.1281 | -
isopentadecanoyl-cardiolipin synthase | 2 Phosphatidylglycerol (13-methyltetradecanoyl, iso-C15) <=> cardiolipin (13-methyl-tetradecanoyl, iso-C15) + Glycerol | cytosol | - | g.209858.CDS.1281 | -
isohexadecanoyl-cardiolipin synthase | 2 Phosphatidylglycerol (14-methylpentadecanoyl, iso-C16) <=> cardiolipin (14-methyl-pentadecanoyl, iso-C16) + Glycerol | cytosol | - | g.209858.CDS.1281 | -
isoheptadecanoyl-cardiolipin synthase | 2 Phosphatidylglycerol (15-methyl-hexadecanoyl, iso-C17) <=> cardiolipin (15-methyl-hexadecanoyl, iso-C17) + Glycerol | cytosol | - | g.209858.CDS.1281 | -
Glycerol dehydratase | Glycerol => 3-Hydroxypropanal + Water | cytosol | 4.2.1.30 | g.209858.CDS.187 | -
Glycerol dehydrogenase | Glycerol + Nicotinamide adenine dinucleotide => glycerone + proton + Nicotinamide adenine dinucleotide - reduced | cytosol | 1.1.1.6 | (g.209858.CDS.534 or g.209858.CDS.2065) or (g.209858.CDS.534 or g.209858.CDS.2065) | -
dihydroxyacetone kinase | ATP + glycerone => ADP + Dihydroxyacetone phosphate + proton | cytosol | 2.7.1.29 | g.209858.CDS.1145 or g.209858.CDS.1373 | -
Alkaline Phosphatase | Dihydroxyacetone phosphate + Water => glycerone + hydrogenphosphate | cytosol | 3.1.3, 3.1.3.1, 3.1.3.2 | g.209858.CDS.1996 | -
Glycerol-3-Phosphate Dehydrogenase (NAD) | Glycerol 3-phosphate + Nicotinamide adenine dinucleotide <=> Dihydroxyacetone phosphate + proton + Nicotinamide adenine dinucleotide - reduced | cytosol | 1.1.1.8, 1.1.1.94 | g.209858.CDS.230 or g.209858.CDS.230 | -
glycerol-3-phosphate dehydrogenase (NADP) | Glycerol 3-phosphate + Nicotinamide adenine dinucleotide phosphate <=> Dihydroxyacetone phosphate + proton + Nicotinamide adenine dinucleotide phosphate - reduced | cytosol | 1.1.1.94 | g.209858.CDS.230 or g.209858.CDS.230 | -
Glycerol hydro-lyase | Glycerol <=> Water + (S)-lactaldehyde | cytosol | - | g.209858.CDS.187 | -
Glycerol Kinase | ATP + Glycerol => ADP + Glycerol 3-phosphate + proton | cytosol | 2.7.1.30 | g.209858.CDS.1343 | -
glycerol-3-phosphate acyltransferase (C12:0) | Dodecanoyl-ACP (n-C12:0ACP) + Glycerol 3-phosphate => 1-acyl-sn-glycerol 3-phosphate(2-) + acyl carrier protein | cytosol | 2.3.1.15 | g.209858.CDS.7 and g.209858.CDS.2060 | -
1-tetradecanoyl-sn-glycerol 3-phosphate O-acyltransferase (n-C12:0) | 1-acyl-sn-glycerol 3-phosphate(2-) + Dodecanoyl-ACP (n-C12:0ACP) => acyl carrier protein + 1,2-didodecanoyl-sn-glycerol 3-phosphate | cytosol | 2.3.1.51 | g.209858.CDS.1938 | -
CDP-diacylglycerol synthetase (n-C12:0) | CTP + proton + 1,2-didodecanoyl-sn-glycerol 3-phosphate => CDP-1,2-didodecanoylglycerol + Diphosphate | cytosol | 2.7.7.41 | g.209858.CDS.278 | -
Phosphatidylglycerol synthase (n-C12:0) | CDP-1,2-didodecanoylglycerol + Glycerol 3-phosphate => CMP + proton + Phosphatidylglycerophosphate (didodecanoyl, n-C12:0) | cytosol | 2.7.8.5 | g.209858.CDS.469 or g.209858.CDS.1708 | -
phosphatidylglycerol phosphate phosphatase (n-C14:0) | Water + Phosphatidylglycerophosphate (didodecanoyl, n-C12:0) => Phosphatidylglycerol (didodecanoyl, n-C12:0) + hydrogenphosphate | cytosol | 3.1.3.27 | g.209858.CDS.1206 | -
Phosphatidylserine syntase (n-C12:0) | CDP-1,2-didodecanoylglycerol + L-serine => CMP + proton + phosphatidylserine (didodecanoyl, n-C12:0) | cytosol | 2.7.8.8 | g.209858.CDS.654 | -
Phosphatidylserine decarboxylase (n-C12:0) | proton + phosphatidylserine (didodecanoyl, n-C12:0) => carbon dioxide + phosphatidylethanolamine (didodecanoyl, n-C12:0) | cytosol | 4.1.1.65 | g.209858.CDS.121 | -
Lysophospholipase L1 (2-acylglycerophosphotidate, n-C12:0) | 1-acyl-sn-glycerol 3-phosphate(2-) + Water => laurate + Glycerol 3-phosphate + proton | cytosol | - | g.209858.CDS.245 | -
glycerol-3-phosphate acyltransferase (C14:0) | Glycerol 3-phosphate + Myristoyl-ACP (n-C14:0ACP) => 1-tetradecanoyl-sn-glycerol 3-phosphate + acyl carrier protein | cytosol | 2.3.1.15 | g.209858.CDS.2060 and g.209858.CDS.7 | -
1-tetradecanoyl-sn-glycerol 3-phosphate O-acyltransferase (n-C14:0) | 1-tetradecanoyl-sn-glycerol 3-phosphate + Myristoyl-ACP (n-C14:0ACP) => acyl carrier protein + 1,2-ditetradecanoyl-sn-glycerol 3-phosphate | cytosol | 2.3.1.51 | g.209858.CDS.1938 | -
Lysophospholipase L1 (2-acylglycerophosphotidate, n-C14:0) | 1-tetradecanoyl-sn-glycerol 3-phosphate + Water => Glycerol 3-phosphate + proton + tetradecanoate (n-C14:0) | cytosol | - | g.209858.CDS.245 | -
glycerol-3-phosphate acyltransferase (C14:1) | Glycerol 3-phosphate + cis-tetradec-7-enoyl-[acyl-carrier protein] (n-C14:1) => 1-tetradec-7-enoyl-sn-glycerol 3-phosphate + acyl carrier protein | cytosol | 2.3.1.15 | g.209858.CDS.7 and g.209858.CDS.2060 | -
1-tetradec-7-enoyl-sn-glycerol 3-phosphate O-acyltransferase (n-C14:1) | 1-tetradec-7-enoyl-sn-glycerol 3-phosphate + cis-tetradec-7-enoyl-[acyl-carrier protein] (n-C14:1) => acyl carrier protein + 1,2-ditetradec-7-enoyl-sn-glycerol 3-phosphate | cytosol | 2.3.1.51 | g.209858.CDS.1938 | -
CDP-diacylglycerol synthetase (n-C14:1) | CTP + proton + 1,2-ditetradec-7-enoyl-sn-glycerol 3-phosphate => CDP-1,2-ditetradec-7-enoylglycerol + Diphosphate | cytosol | 2.7.7.41 | g.209858.CDS.278 | -
Phosphatidylglycerol synthase (n-C14:1) | CDP-1,2-ditetradec-7-enoylglycerol + Glycerol 3-phosphate => CMP + proton + Phosphatidylglycerophosphate (ditetradec-7-enoyl, n-C14:1) | cytosol | - | g.209858.CDS.469 or g.209858.CDS.1708 | -
phosphatidylglycerol phosphate phosphatase (n-C14:1) | Water + Phosphatidylglycerophosphate (ditetradec-7-enoyl, n-C14:1) => Phosphatidylglycerol (ditetradec-7-enoyl, n-C14:1) + hydrogenphosphate | cytosol | - | g.209858.CDS.1206 | -
Phosphatidylserine syntase (n-C14:1) | CDP-1,2-ditetradec-7-enoylglycerol + L-serine => CMP + proton + phosphatidylserine (ditetradec-7-enoyl, n-C14:1) | cytosol | - | g.209858.CDS.654 | -
Phosphatidylserine decarboxylase (n-C14:1) | proton + phosphatidylserine (ditetradec-7-enoyl, n-C14:1) => carbon dioxide + phosphatidylethanolamine (ditetradec-7-enoyl, n-C14:1) | cytosol | - | g.209858.CDS.121 | -
Lysophospholipase L1 (2-acylglycerophosphotidate, n-C14:1) | 1-tetradec-7-enoyl-sn-glycerol 3-phosphate + Water => Glycerol 3-phosphate + proton + tetradecenoate (n-C14:1) | cytosol | - | g.209858.CDS.245 | -
glycerol-3-phosphate acyltransferase (C16:0) | Glycerol 3-phosphate + Palmitoyl-ACP (n-C16:0ACP) => 1-hexadecanoyl-sn-glycerol 3-phosphate + acyl carrier protein | cytosol | 2.3.1.15 | g.209858.CDS.7 and g.209858.CDS.2060 | -
palmitoyl-1-acylglycerol-3-phosphate O-acyltransferase | 1-hexadecanoyl-sn-glycerol 3-phosphate + Palmitoyl-CoA (n-C16:0CoA) => Coenzyme A + 1,2-dihexadecanoyl-sn-glycerol 3-phosphate | cytosol | - | g.209858.CDS.1938 | -
CDP-diacylglycerol synthetase (n-C16:0) | CTP + proton + 1,2-dihexadecanoyl-sn-glycerol 3-phosphate => CDP-1,2-dihexadecanoylglycerol + Diphosphate | cytosol | 2.7.7.41 | g.209858.CDS.278 | -
Phosphatidylglycerol synthase (n-C16:0) | CDP-1,2-dihexadecanoylglycerol + Glycerol 3-phosphate => CMP + proton + Phosphatidylglycerophosphate (dihexadecanoyl, n-C16:0) | cytosol | 2.7.8.5 | g.209858.CDS.1708 or g.209858.CDS.469 | -
phosphatidylglycerol phosphate phosphatase (n-C16:0) | Water + Phosphatidylglycerophosphate (dihexadecanoyl, n-C16:0) => Phosphatidylglycerol (dihexadecanoyl, n-C16:0) + hydrogenphosphate | cytosol | 3.1.3.27 | g.209858.CDS.1206 | -
Phosphatidylserine syntase (n-C16:0) | CDP-1,2-dihexadecanoylglycerol + L-serine => CMP + proton + phosphatidylserine (dihexadecanoyl, n-C16:0) | cytosol | 2.7.8.8 | g.209858.CDS.654 | -
Phosphatidylserine decarboxylase (n-C16:0) | proton + phosphatidylserine (dihexadecanoyl, n-C16:0) => carbon dioxide + phosphatidylethanolamine (dihexadecanoyl, n-C16:0) | cytosol | 4.1.1.65 | g.209858.CDS.121 | -
1-hexadecanoyl-sn-glycerol 3-phosphate O-acyltransferase (n-C16:0) | 1-hexadecanoyl-sn-glycerol 3-phosphate + Palmitoyl-ACP (n-C16:0ACP) => acyl carrier protein + 1,2-dihexadecanoyl-sn-glycerol 3-phosphate | cytosol | 2.3.1.51 | g.209858.CDS.1938 | -
Lysophospholipase L1 (2-acylglycerophosphotidate, n-C16:0) | 1-hexadecanoyl-sn-glycerol 3-phosphate + Water => Glycerol 3-phosphate + proton + Hexadecanoate (n-C16:0) | cytosol | - | g.209858.CDS.245 | -
glycerol-3-phosphate acyltransferase (C16:1) | Glycerol 3-phosphate + cis-hexadec-9-enoyl-[acyl-carrier protein] (n-C16:1) => 1-hexadec-9-enoyl-sn-glycerol 3-phosphate + acyl carrier protein | cytosol | 2.3.1.15 | g.209858.CDS.2060 and g.209858.CDS.7 | -
1-hexadec-7-enoyl-sn-glycerol 3-phosphate O-acyltransferase (n-C16:1) | 1-hexadec-9-enoyl-sn-glycerol 3-phosphate + cis-hexadec-9-enoyl-[acyl-carrier protein] (n-C16:1) => acyl carrier protein + 1,2-dihexadec-9-enoyl-sn-glycerol 3-phosphate | cytosol | 2.3.1.51 | g.209858.CDS.1938 | -
CDP-diacylglycerol synthetase (n-C16:1) | CTP + proton + 1,2-dihexadec-9-enoyl-sn-glycerol 3-phosphate => CDP-1,2-dihexadec-9-enoylglycerol + Diphosphate | cytosol | 2.7.7.41 | g.209858.CDS.278 | -
Phosphatidylglycerol synthase (n-C16:1) | CDP-1,2-dihexadec-9-enoylglycerol + Glycerol 3-phosphate => CMP + proton + Phosphatidylglycerophosphate (dihexadec-9-enoyl, n-C16:1) | cytosol | 2.7.8.5 | g.209858.CDS.469 or g.209858.CDS.1708 | -
phosphatidylglycerol phosphate phosphatase (n-C16:1) | Water + Phosphatidylglycerophosphate (dihexadec-9-enoyl, n-C16:1) => Phosphatidylglycerol (dihexadec-9-enoyl, n-C16:1) + hydrogenphosphate | cytosol | 3.1.3.27 | g.209858.CDS.1206 | -
Phosphatidylserine syntase (n-C16:1) | CDP-1,2-dihexadec-9-enoylglycerol + L-serine => CMP + proton + phosphatidylserine (dihexadec-9-enoyl, n-C16:1) | cytosol | 2.7.8.8 | g.209858.CDS.654 | -
Phosphatidylserine decarboxylase (n-C16:1) | proton + phosphatidylserine (dihexadec-9-enoyl, n-C16:1) => carbon dioxide + phosphatidylethanolamine (dihexadec-9enoyl, n-C16:1) | cytosol | 4.1.1.65 | g.209858.CDS.121 | -
Lysophospholipase L1 (2-acylglycerophosphotidate, n-C16:1) | 1-hexadec-9-enoyl-sn-glycerol 3-phosphate + Water => Glycerol 3-phosphate + proton + Hexadecenoate (n-C16:1) | cytosol | - | g.209858.CDS.245 | -
glycerol-3-phosphate acyltransferase (C18:0) | Glycerol 3-phosphate + Octadecanoyl-ACP (n-C18:0ACP) => 1-octadecanoyl-sn-glycerol 3-phosphate + acyl carrier protein | cytosol | 2.3.1.15 | g.209858.CDS.7 and g.209858.CDS.2060 | -
stearoyl-1-acylglycerol-3-phosphate O-acyltransferase | 1-octadecanoyl-sn-glycerol 3-phosphate + Stearoyl-CoA (n-C18:0CoA) => Coenzyme A + 1,2-dioctadecanoyl-sn-glycerol 3-phosphate | cytosol | - | g.209858.CDS.1938 | -
CDP-diacylglycerol synthetase (n-C18:0) | CTP + proton + 1,2-dioctadecanoyl-sn-glycerol 3-phosphate => CDP-1,2-dioctadecanoylglycerol + Diphosphate | cytosol | 2.7.7.41 | g.209858.CDS.278 | -
Phosphatidylglycerol synthase (n-C18:0) | CDP-1,2-dioctadecanoylglycerol + Glycerol 3-phosphate => CMP + proton + Phosphatidylglycerophosphate (dioctadecanoyl, n-C18:0) | cytosol | 2.7.8.5 | g.209858.CDS.1708 or g.209858.CDS.469 | -
phosphatidylglycerol phosphate phosphatase (n-C18:0) | Water + Phosphatidylglycerophosphate (dioctadecanoyl, n-C18:0) => Phosphatidylglycerol (dioctadecanoyl, n-C18:0) + hydrogenphosphate | cytosol | 3.1.3.27 | g.209858.CDS.1206 | -
Phosphatidylserine syntase (n-C18:0) | CDP-1,2-dioctadecanoylglycerol + L-serine => CMP + proton + phosphatidylserine (dioctadecanoyl, n-C18:0) | cytosol | 2.7.8.8 | g.209858.CDS.654 | -
Phosphatidylserine decarboxylase (n-C18:0) | proton + phosphatidylserine (dioctadecanoyl, n-C18:0) => carbon dioxide + phosphatidylethanolamine (dioctadecanoyl, n-C18:0) | cytosol | 4.1.1.65 | g.209858.CDS.121 | -
1-octadecanoyl-sn-glycerol 3-phosphate O-acyltransferase (n-C18:0) | 1-octadecanoyl-sn-glycerol 3-phosphate + Octadecanoyl-ACP (n-C18:0ACP) => acyl carrier protein + 1,2-dioctadecanoyl-sn-glycerol 3-phosphate | cytosol | 2.3.1.51 | g.209858.CDS.1938 | -
Lysophospholipase L1 (2-acylglycerophosphotidate, n-C18:0) | 1-octadecanoyl-sn-glycerol 3-phosphate + Water => Glycerol 3-phosphate + proton + octadecanoate (n-C18:0) | cytosol | - | g.209858.CDS.245 | -
glycerol-3-phosphate acyltransferase (C18:1) | Glycerol 3-phosphate + cis-octadec-11-enoyl-[acyl-carrier protein] (n-C18:1) => 1-octadec-11-enoyl-sn-glycerol 3-phosphate + acyl carrier protein | cytosol | 2.3.1.15 | g.209858.CDS.7 and g.209858.CDS.2060 | -
1-octadec-7-enoyl-sn-glycerol 3-phosphate O-acyltransferase (n-C18:1) | 1-octadec-11-enoyl-sn-glycerol 3-phosphate + cis-octadec-11-enoyl-[acyl-carrier protein] (n-C18:1) => acyl carrier protein + 1,2-dioctadec-11-enoyl-sn-glycerol 3-phosphate | cytosol | 2.3.1.51 | g.209858.CDS.1938 | -
CDP-diacylglycerol synthetase (n-C18:1) | CTP + proton + 1,2-dioctadec-11-enoyl-sn-glycerol 3-phosphate => CDP-1,2-dioctadec-11-enoylglycerol + Diphosphate | cytosol | 2.7.7.41 | g.209858.CDS.278 | -
Phosphatidylglycerol synthase (n-C18:1) | CDP-1,2-dioctadec-11-enoylglycerol + Glycerol 3-phosphate => CMP + proton + Phosphatidylglycerophosphate (dioctadec-11-enoyl, n-C18:1) | cytosol | 2.7.8.5 | g.209858.CDS.1708 or g.209858.CDS.469 | -
phosphatidylglycerol phosphate phosphatase (n-C18:1) | Water + Phosphatidylglycerophosphate (dioctadec-11-enoyl, n-C18:1) => Phosphatidylglycerol (dioctadec-11-enoyl, n-C18:1) + hydrogenphosphate | cytosol | 3.1.3.27 | g.209858.CDS.1206 | -
Phosphatidylserine syntase (n-C18:1) | CDP-1,2-dioctadec-11-enoylglycerol + L-serine => CMP + proton + phosphatidylserine (dioctadec-11-enoyl, n-C18:1) | cytosol | 2.7.8.8 | g.209858.CDS.654 | -
Phosphatidylserine decarboxylase (n-C18:1) | proton + phosphatidylserine (dioctadec-11-enoyl, n-C18:1) => carbon dioxide + phosphatidylethanolamine (dioctadec-11-enoyl, n-C18:1) | cytosol | 4.1.1.65 | g.209858.CDS.121 | -
Lysophospholipase L1 (2-acylglycerophosphotidate, n-C18:1) | 1-octadec-11-enoyl-sn-glycerol 3-phosphate + Water => Glycerol 3-phosphate + proton + octadecenoate (n-C18:1) | cytosol | - | g.209858.CDS.245 | -
anteisopentadecanoyl-glycerol-3-phosphate O-acyltransferase | fa4coa,Anteiso-C15:0 CoA Anteisopentadecanoyl-CoA + Glycerol 3-phosphate + proton => 1-anteisopentadecanoyl-sn-glycerol 3-phosphate (12-methyl-tetradecanoyl, anteiso-C15) + Coenzyme A | cytosol | - | g.209858.CDS.7 and g.209858.CDS.2060 | -
anteisopentadecanoyl-1-acylglycerol-3-phosphate O-acyltransferase | 1-anteisopentadecanoyl-sn-glycerol 3-phosphate (12-methyl-tetradecanoyl, anteiso-C15) + fa4coa,Anteiso-C15:0 CoA Anteisopentadecanoyl-CoA => Coenzyme A + proton + 1,2-dianteisopentadecanoyl-sn-glycerol 3-phosphate (12-methyl-tetradecanoyl, anteiso-C15) | cytosol | - | g.209858.CDS.1938 | -
anteisopentadecanoyl-phosphatidate cytidylyltransferase | CTP + proton + 1,2-dianteisopentadecanoyl-sn-glycerol 3-phosphate (12-methyl-tetradecanoyl, anteiso-C15) => CDP-1,2-dianteisopentadecanoylglycerol (12-methyl-tetradecanoyl, anteiso-C15) + Diphosphate | cytosol | - | g.209858.CDS.278 | -
anteisopentadecanoyl-CDPdiacylglycerolsn-glycerol-3-phosphate 3-phosphatidyltransferase | CDP-1,2-dianteisopentadecanoylglycerol (12-methyl-tetradecanoyl, anteiso-C15) + Glycerol 3-phosphate => CMP + proton + Phosphatidylglycerophosphate (12-methyl-tetradecanoyl, anteiso-C15) | cytosol | - | g.209858.CDS.1708 or g.209858.CDS.469 | -
anteisopentadecanoyl-Phosphatidylglycerophosphate phosphohydrolase | Water + Phosphatidylglycerophosphate (12-methyl-tetradecanoyl, anteiso-C15) => Phosphatidylglycerol (12-methyl-tetradecanoyl, anteiso-C15) + hydrogenphosphate | cytosol | - | g.209858.CDS.1206 | -
anteisopentadecanoyl-CDPdiacylglycerol-serine O-phosphatidyltransferase | CDP-1,2-dianteisopentadecanoylglycerol (12-methyl-tetradecanoyl, anteiso-C15) + L-serine => CMP + proton + Phosphatidylserine (12-methyl-tetradecanoyl, anteiso-C15) | cytosol | - | g.209858.CDS.654 | -
anteisopentadecanoyl-phosphatidylserine decarboxylase | proton + Phosphatidylserine (12-methyl-tetradecanoyl, anteiso-C15) => carbon dioxide + Phosphatidylethanolamine (12-methyl-tetradecanoyl, anteiso-C15) | cytosol | - | g.209858.CDS.121 | -
anteisoheptadecanoyl-glycerol-3-phosphate O-acyltransferase | fa12coa,Anteiso-C17:0 CoA Anteisoheptadecanoyl-CoA + Glycerol 3-phosphate => 1-anteisoheptadecanoyl-sn-glycerol 3-phosphate (14-methyl-hexadecanoyl, anteiso-C17) + Coenzyme A | cytosol | - | g.209858.CDS.2060 and g.209858.CDS.7 | -
anteisoheptadecanoyl-1-acylglycerol-3-phosphate O-acyltransferase | 1-anteisoheptadecanoyl-sn-glycerol 3-phosphate (14-methyl-hexadecanoyl, anteiso-C17) + fa12coa,Anteiso-C17:0 CoA Anteisoheptadecanoyl-CoA => Coenzyme A + 1,2-dianteisoheptadecanoyl-sn-glycerol 3-phosphate (14-methyl-hexadecanoyl, anteiso-C17) | cytosol | - | g.209858.CDS.1938 | -
anteisoheptadecanoyl-phosphatidate cytidylyltransferase | CTP + proton + 1,2-dianteisoheptadecanoyl-sn-glycerol 3-phosphate (14-methyl-hexadecanoyl, anteiso-C17) => CDP-1,2-dianteisoheptadecanoylglycerol (14-methyl-hexadecanoyl, anteiso-C17) + Diphosphate | cytosol | - | g.209858.CDS.278 | -